Folate metabolism in Bifidobacterium bifidum NCIMB 41171
Subsystem of AGORA2 Bifidobacterium bifidum NCIMB 41171, a genome-scale metabolic model of Bifidobacterium bifidum NCIMB 41171, version 2.01. It holds 26 reactions and 17 genes.

1. 4-amino-4-deoxychorismate synthase (ADCS), EC 2.6.1.85
   chorismate + L-glutamine → 4-amino-4-deoxychorismate + L-glutamate  (cytosol)
   Genes: 398513.5.146_22.peg
   MetaNetX MNXR30623

2. 4-aminobenzoate synthase (ADCL), EC 4.1.3.38
   4-amino-4-deoxychorismate → 4-Aminobenzoate + proton + Pyruvate  (cytosol)
   Genes: 398513.5.147.peg
   MetaNetX MNXR467

3. dihydropteroate synthase (DHPS), EC 2.5.1.15
   2-Amino-4-hydroxy-6-hydroxymethyl-7,8-dihydropteridine + 4-Aminobenzoate → Dihydropteroate + Water  (cytosol)
   Genes: 398513.5.peg.1628
   MetaNetX MNXR1587

4. dihydrofolate synthase (DHFS), EC 6.3.2.12
   ATP + Dihydropteroate + L-glutamate → ADP + 7,8-Dihydrofolate + proton + hydrogenphosphate  (cytosol)
   Genes: 398513.5.1237_11_19.peg
   MetaNetX MNXR32670

5. dihydrofolate reductase (DHFOR2), EC 1.5.1.3
   7,8-Dihydrofolate + Nicotinamide adenine dinucleotide phosphate ⇌ Folate + Nicotinamide adenine dinucleotide phosphate - reduced  (cytosol)
   Genes: 398513.5.peg.1595
   MetaNetX MNXR2269

6. Dihydrofolate Reductase (DHFR), EC 1.5.1.3
   7,8-Dihydrofolate + proton + Nicotinamide adenine dinucleotide phosphate - reduced ⇌ Nicotinamide adenine dinucleotide phosphate + 5,6,7,8-Tetrahydrofolate  (cytosol)
   Genes: 398513.5.1595_12.peg
   Rhea 15012; KEGG R00939; MetaNetX MNXR97401

7. Folylpolyglutamate Synthetase (FPGS), EC 6.3.2.17
   ATP + 4 L-glutamate + 5,6,7,8-Tetrahydrofolate → pentaglutamyl folate (THF) + ADP + 3 Water + proton + hydrogenphosphate  (cytosol)
   Genes: 398513.5.peg.1237

8. TetrahydrofolateL-glutamate gamma-ligase (ADP-forming) (FPGS_tm), EC 6.3.2.17
   ATP + L-glutamate + 5,6,7,8-Tetrahydrofolate → ADP + proton + hydrogenphosphate + Tetrahydrofolyl-[Glu](2)  (cytosol)
   Genes: 398513.5.1237_11_19.peg
   MetaNetX MNXR82872

9. Formate-Tetrahydrofolate Ligase (FTHFL), EC 6.3.2.17
   ATP + Formate + 5,6,7,8-Tetrahydrofolate → 10-Formyltetrahydrofolate + ADP + hydrogenphosphate  (cytosol)
   Genes: 398513.5.peg.866
   MetaNetX MNXR2319

10. Folylpolyglutamate Synthetase (10Fthf) (FPGS7), EC 6.3.2.17
   10-Formyltetrahydrofolate + ATP + 4 L-glutamate → 10-formyltetrahydrofolate-[Glu](5) + ADP + 3 Water + proton + hydrogenphosphate  (cytosol)
   Genes: 398513.5.peg.1237
   MetaNetX MNXR81305

11. Methenyltetrahydrofolate Cyclohydrolase (MTHFC), EC 3.5.4.9
   Water + 5,10-Methenyltetrahydrofolate ⇌ 10-Formyltetrahydrofolate + proton  (cytosol)
   Genes: 398513.5.peg.178 or 398513.5.peg.866
   Rhea 23703; KEGG R01655; MetaNetX MNXR101748

12. dihydropteroate synthase (DHPS2), EC 2.5.1.15
   4-Aminobenzoate + 6-hydroxymethyl-dihydropterin pyrophosphate → Dihydropteroate + Diphosphate  (cytosol)
   Genes: 398513.5.peg.1628

13. dihydropteroate synthase (FOLD3), EC 2.5.1.15
   2-Amino-4-hydroxy-6-hydroxymethyl-7,8-dihydropteridine diphosphate + 4-Aminobenzoate → Dihydropteroate + Diphosphate  (cytosol)
   Genes: 398513.5.1628.peg
   MetaNetX MNXR69004

14. alkaline phosphatase (Dihydroneopterin) (AKP1), EC 3.1.3.1
   7,8-dihydroneopterin 3-triphosphate(4-) + 3 Water → Dihydroneopterin + 2 proton + 3 hydrogenphosphate  (cytosol)
   Genes: 398513.5.peg.1276
   MetaNetX MNXR603

15. dihydroneopterin aldolase (DHNPA), EC 4.1.2.25
   Dihydroneopterin → 2-Amino-4-hydroxy-6-hydroxymethyl-7,8-dihydropteridine + glycolaldehyde  (cytosol)
   Genes: 398513.5.1629_7.peg
   MetaNetX MNXR1567

16. 2-amino-4-hydroxy-6-hydroxymethyldihydropteridine diphosphokinase (HPPK), EC 2.7.6.3
   2-Amino-4-hydroxy-6-hydroxymethyl-7,8-dihydropteridine + ATP → 2-Amino-4-hydroxy-6-hydroxymethyl-7,8-dihydropteridine diphosphate + AMP + proton  (cytosol)
   Genes: 398513.5.1629_7.peg
   MetaNetX MNXR55638

17. dihydroneopterin aldolase (DHNPA2), EC 4.1.2.25
   Dihydroneopterin → 6-hydroxymethyl dihydropterin + glycolaldehyde  (cytosol)
   Genes: 398513.5.peg.1629

18. 6-hydroxymethyl-dihydropterin pyrophosphokinase (HPPK2), EC 2.7.6.3
   6-hydroxymethyl dihydropterin + ATP → 6-hydroxymethyl-dihydropterin pyrophosphate + AMP + proton  (cytosol)
   Genes: 398513.5.peg.1629

19. Meso-diaminopimelate D-dehydrogenase (DAPMDH), EC 1.4.1.16
   meso-2,6-Diaminoheptanedioate + Water + Nicotinamide adenine dinucleotide phosphate ⇌ proton + L-2-Amino-6-oxopimelate + Nicotinamide adenine dinucleotide phosphate - reduced + Ammonium  (cytosol)
   Genes: 398513.5.910.peg
   MetaNetX MNXR93769

20. 5-Formethyltetrahydrofolate Cyclo-Ligase (FTHFCL), EC 6.3.3.2
   5-formyltetrahydrofolate(2-) + ATP → ADP + 5,10-Methenyltetrahydrofolate + hydrogenphosphate  (cytosol)
   Genes: 398513.5.peg.1488
   Rhea 10491; KEGG R02301; MetaNetX MNXR99668

21. Methylenetetrahydrofolate Dehydrogenase (NADP) (MTHFD), EC 1.5.1.5
   5,10-Methylenetetrahydrofolate + Nicotinamide adenine dinucleotide phosphate ⇌ 5,10-Methenyltetrahydrofolate + Nicotinamide adenine dinucleotide phosphate - reduced  (cytosol)
   Genes: 398513.5.peg.178
   Rhea 22815; KEGG R01220; MetaNetX MNXR101749

22. methylenetetrahydrofolate reductase NADPH2 (METFR), EC 1.5.1.20
   5-Methyltetrahydrofolate + Nicotinamide adenine dinucleotide phosphate ⇌ 2 proton + 5,10-Methylenetetrahydrofolate + Nicotinamide adenine dinucleotide phosphate - reduced  (cytosol)
   Genes: 398513.5.peg.370
   MetaNetX MNXR3645

23. GTP 7, 8-8, 9-Dihydrolase (r0120), EC 3.5.4.16
   GTP + Water → Formamidopyrimidine nucleoside triphosphate  (cytosol)
   Genes: 398513.5.peg.1627
   MetaNetX MNXR2834

24. Formamidopyrimidine Nucleoside Triphosphate 7, 8-8, 9-Dihydrolase (r0775), EC 3.5.4.16
   Formamidopyrimidine nucleoside triphosphate + Water → 2,5-Diaminopyrimidine nucleoside triphosphate + Formate + proton  (cytosol)
   Genes: 398513.5.peg.1627
   MetaNetX MNXR85297

25. GTP 7, 8-8, 9-Dihydrolase (r0777), EC 3.5.4.16
   2,5-Diaminopyrimidine nucleoside triphosphate → 2,5-Diamino-6-(5-triphosphoryl-3,4-trihydroxy-2-oxopentyl)- amino-4-oxopyrimidine  (cytosol)
   Genes: 398513.5.peg.1627
   MetaNetX MNXR74388

26. 2-Amino-4-Hydroxy-6- (Erythro-1, 2, 3-Trihydroxypropyl) Dihydropteridine Triphosphate 7, 8-8, 9-Dihydrolase (r0708), EC 3.5.4.16
   7,8-dihydroneopterin 3-triphosphate(4-) + Water → 2,5-Diamino-6-(5-triphosphoryl-3,4-trihydroxy-2-oxopentyl)- amino-4-oxopyrimidine  (cytosol)
   Genes: 398513.5.peg.1627
   MetaNetX MNXR74304

Genes: 398513.5.147.peg, 398513.5.146_22.peg, 398513.5.peg.1276, 398513.5.910.peg, 398513.5.peg.1595, 398513.5.1595_12.peg, 398513.5.1237_11_19.peg, 398513.5.1629_7.peg, 398513.5.peg.1629, 398513.5.peg.1628, 398513.5.1628.peg, 398513.5.peg.1237, 398513.5.peg.1488, 398513.5.peg.866, 398513.5.peg.370, 398513.5.peg.178, 398513.5.peg.1627